AGORA2 Streptococcus pneumoniae 4075 00: Glutathione metabolism
Organism: Streptococcus pneumoniae 4075 00
5 reactions and 3 genes.

- L-cysteinylglycine + H2O => L-cysteine + Glycine in the cytosol. Alanyl Aminopeptidase (Cys-Gly) (EC 3.4.11.1, 3.4.11.2, 3.4.11.23, 3.4.13.-, 3.4.13.18), encoded by CN28_RS06995 or CN28_RS04120.
- ATP + L-cysteine + L-glutamate => ADP + gamma-L-Glutamyl-L-cysteine + H+ + phosphate in the cytosol. Gamma-Glutamylcysteine Synthetase (EC 6.3.2.2), no gene assigned.
- ATP + gamma-L-Glutamyl-L-cysteine + Glycine => ADP + Reduced glutathione + H+ + phosphate in the cytosol. Glutathione Synthetase (EC 6.3.2.3), no gene assigned.
- 2 Reduced glutathione + NADP+ <=> Oxidized glutathione + H+ + NADPH in the cytosol. glutathione disulfide reductase (EC 1.8.1.7), encoded by CN28_RS05575.
- L-cysteinylglycine + L-glutamate => Reduced glutathione + H2O in the cytosol. Gamma-glutamyltransferase (EC 2.3.2.2), no gene assigned.

Genes: CN28_RS06995, CN28_RS04120, CN28_RS05575